Glycine, serine and threonine metabolism in an organism or community that the file does not name
Subsystem of SRR9220002.asm1 (Gibbons-Lab/2021_microbiome_course_data), a genome-scale metabolic model of an organism or community that the file does not name. It holds 7 reactions and 6 genes.
The model file names no subsystems; reactions are grouped by the subsystem or pathway that their identifiers have in BiGG, VMH, KEGG or MetaCyc, so a group may be only a fragment of its pathway.

- Glycine + H+ + Succinyl-CoA <-> 5-Amino-4-oxopentanoate + CO2 + CoA in the cytosol. ALAS, no gene assigned.
- Choline + NADP+ -> Betaine aldehyde + H+ + NADPH in the cytosol. CHOLD3, encoded by k141_5_260 or k141_7_69.
- Glycine + H+ + Lipoylprotein S2X -> S Aminomethyldihydrolipoylprotein CH6NS2X + CO2 in the cytosol. Glycine-cleavage complex (EC 1.4.4.2), encoded by k141_2_47. KEGG R03425; MetaNetX MNXR100067.
- 2-Oxobutanoate + CoA + NAD+ -> CO2 + NADH + Propanoyl-CoA in the cytosol. 2-Oxobutanoate dehydrogenase, cytosolic, encoded by k141_20_194. Rhea 33223, 33224; MetaNetX MNXR102133.
- L-Serine -> 2-aminoprop-2-enoate + H2O + H+ in the cytosol. SERDA, encoded by k141_28_200.
- 2-aminoprop-2-enoate + H2O + H+ -> Ammonium + Pyruvate in the cytosol. APDH, no gene assigned.
- L-Serine -> H+ + Ammonia + Pyruvate in the cytosol. L-serine ammonia-lyase (EC 4.3.1.15, 4.3.1.17, 4.3.1.19), encoded by k141_26_4. Rhea 19169, 19170; KEGG R00220, R00223; MetaNetX MNXR104339.

Genes: k141_5_260, k141_7_69, k141_2_47, k141_20_194, k141_28_200, k141_26_4